One subsystem of KBase model GCF_000006765.1, a genome-scale metabolic model of Pseudomonas aeruginosa PAO1: 3 reactions and 6 genes.
The model file names no subsystems; reactions are grouped by the subsystem or pathway that their identifiers have in BiGG, VMH, KEGG or MetaCyc, so a group may be only a fragment of its pathway.

1. H2Ot5
   H2O [cytosol] => H2O [extracellular space]

2. GLUt2
   L-Glutamate [extracellular space] + H+ [extracellular space] <=> L-Glutamate [cytosol] + H+ [cytosol]
   Genes: gltP [PA5479]

3. L-lysine transport out via proton antiport reversible
   L-Lysine [cytosol] + H+ [extracellular space] <=> L-Lysine [extracellular space] + H+ [cytosol]
   Genes: PA2916 and PA2710 and PA4145a and PA4365 and ambA [PA2306]

Subsystem: Transport, Vacuolar